Cysteine and methionine metabolism in an organism or community that the file does not name
Subsystem of acIB-AMD-7_SEED_model (joshamilton/Hamilton_acI_2017), a genome-scale metabolic model of an organism or community that the file does not name. It holds 11 reactions and 11 genes.
The model file names no subsystems; reactions are grouped by the subsystem or pathway that their identifiers have in BiGG, VMH, KEGG or MetaCyc, so a group may be only a fragment of its pathway.

reaction | equation | compartment | EC | gene rule | PMID
rxn01303_c0: Acetyl-CoA:L-homoserine O-acetyltransferase | L-Homoserine + Acetyl-CoA → O-Acetyl-L-homoserine + CoA | cytosol_0 | 2.3.1.31 | acIB-AMD-7_CDS_1783 | -
rxn06078_c0: O-Acetyl-L-homoserine acetate-lyase (adding methanethiol) | O-Acetyl-L-homoserine + H2S2O3 + trdrd → trdox + Homocysteine + Sulfite + Acetate | cytosol_0 | 2.5.1.49 | acIB-AMD-7_CDS_1784 | -
rxn02302_c0: O-Acetyl-L-homoserine succinate-lyase (adding cysteine) | O-Acetyl-L-homoserine + L-Cysteine ⇌ Cystathionine + Acetate | cytosol_0 | 4.2.99.9 | acIB-AMD-7_CDS_1100 | -
rxn00693_c0: 5-Methyltetrahydrofolate:L-homocysteine S-methyltransferase | 5-Methyltetrahydrofolate + Homocysteine ⇌ L-Methionine + Tetrahydrofolate | cytosol_0 | 2.1.1.14 | acIB-AMD-7_CDS_1980 or acIB-AMD-7_CDS_1600 or acIB-AMD-7_CDS_1070 | -
rxn00126_c0: ATP:L-methione S-adenosyltransferase | L-Methionine + ATP + H2O → Phosphate + S-Adenosyl-L-methionine + PPi | cytosol_0 | 2.5.1.6 | acIB-AMD-7_CDS_1379 | -
rxn00452_c0: S-Adenosyl-L-methionine:L-homocysteine S-methyltransferase | Homocysteine + S-Adenosyl-L-methionine → H+ + L-Methionine + S-Adenosyl-homocysteine | cytosol_0 | 2.1.1.10 | acIB-AMD-7_CDS_1701 | -
rxn00141_c0: S-Adenosyl-L-homocysteine hydrolase | H2O + S-Adenosyl-homocysteine ⇌ Adenosine + Homocysteine | cytosol_0 | 3.3.1.1 | acIB-AMD-7_CDS_1088 | -
rxn06077_c0: L-methionine:oxidized-thioredoxin S-oxidoreductase | trdox + L-Methionine + H2O ⇌ L-Methionine S-oxide + trdrd | cytosol_0 | 1.8.4.13 | acIB-AMD-7_CDS_1098 or acIB-AMD-7_CDS_1225 | -
rxn00952_c0: O-Acetyl-L-homoserine acetate-lyase (adding methanethiol) | O-Acetyl-L-homoserine + H2S → H+ + Homocysteine + Acetate | cytosol_0 | 4.2.99.10 | acIB-AMD-7_CDS_1784 | -
rxn00740_c0: O-Succinyl-L-homoserine succinate-lyase (adding cysteine) | H2O + O-Succinyl-L-homoserine → H+ + Succinate + NH3 + 2-Oxobutyrate | cytosol_0 | 2.5.1.48 | acIB-AMD-7_CDS_1100 | -
rxn05957_c0: O-Succinyl-L-homoserine succinate-lyase (adding cysteine) | H2S + O-Succinyl-L-homoserine → H+ + Succinate + Homocysteine | cytosol_0 | 2.5.1.48 | acIB-AMD-7_CDS_1784 | -